SRR9219898.asm1 (Gibbons-Lab/2021_microbiome_course_data): Nicotinate and nicotinamide metabolism
Organism: an organism or community that the file does not name
3 reactions and 2 genes.
The model file names no subsystems; reactions are grouped by the subsystem or pathway that their identifiers have in BiGG, VMH, KEGG or MetaCyc, so a group may be only a fragment of its pathway.

1. L-aspartate oxidase (ASPO2), EC 1.4.1.21
   L-Aspartate + NAD+ => 2 H+ + Iminoaspartate + NADH  (cytosol)
   Genes: k141_94_95

2. L-aspartate oxidase (ASPO2y), EC 1.4.1.21
   L-Aspartate + NADP+ => 2 H+ + Iminoaspartate + NADPH  (cytosol)
   Genes: k141_94_95

3. NAPRTase (rev) (NAPRT), EC 2.4.2.11
   H+ + Nicotinate + 5-Phospho-alpha-D-ribose 1-diphosphate <=> Nicotinate D-ribonucleotide + Diphosphate  (cytosol)
   Genes: k141_23_23

Genes: k141_94_95, k141_23_23